halo_keggmodel_10 (Halo-GEM): Phosphonate and phosphinate metabolism
Organism: an organism that the file does not name
8 reactions and 71 genes.

1. (2-Aminoethyl)phosphonate:pyruvate aminotransferase (R04152), EC 2.6.1.37
   Pyruvate + 2-Aminoethylphosphonate ⇌ L-Alanine + Phosphonoacetaldehyde  (system)
   Genes: g1519
   Note: Included by getKEGGModelFromOrganism (using HMMs)

2. 2-Phosphonoacetaldehyde phosphonohydrolase (R00747), EC 3.11.1.1
   H2O + Phosphonoacetaldehyde ⇌ Orthophosphate + Acetaldehyde  (system)
   Genes: g1518
   Note: Included by getKEGGModelFromOrganism (using HMMs)

3. acetyl-CoA:demethylphosphinothricin N-acetyltransferase (R08871), EC 2.3.1.183
   Acetyl-CoA + Demethylphosphinothricin ⇌ CoA + N-Acetyldemethylphosphinothricin  (system)
   Genes: g1444 or g2837 or g0772
   Note: Included by getKEGGModelFromOrganism (using HMMs)

4. acetyl-CoA:phosphinothricin N-acetyltransferase (R08938), EC 2.3.1.183
   Acetyl-CoA + L-Phosphinothricin ⇌ CoA + N-Acetylphosphinothricin  (system)
   Genes: g1444 or g2837 or g0772
   Note: Included by getKEGGModelFromOrganism (using HMMs)

5. ATP:methylphosphonate 5-triphosphoribosyltransferase (R10185), EC 2.7.8.37
   ATP + Methylphosphonate → Adenine + alpha-D-Ribose 1-methylphosphonate 5-triphosphate  (system)
   Genes: g2414 or g3769 or g2639 or g1343 or g1899 or g1791 or g2733 or g0340 or g3301 or g1484 or g1748 or g3625 or g0655 or g0683 or g2435 or g2540 or g2242 or g3665 or g0735 or g3827 or g3206 or g3171 or g1401 or g0961 or g1521 or g3545 or g3754 or g3193 or g1084 or g1247 or g1753 or g3413 or g1383 or g2070 or g3403 or g3546 or g2541 or g1510 or g3054 or g2190 or g3002 or g3269 or g0337 or g0466 or g1369 or g0768 or g3106 or g3447 or g1838 or g0865 or g3762 or g3064 or g0395 or g0114 or g0676 or g2161 or g1501 or g2097 or g0946 or g3708 or g1709 or g2519 or g0166
   Note: Included by getKEGGModelFromOrganism (using HMMs)

6. alpha-D-ribose-1-methylphosphonate-5-triphosphate diphosphohydrolase (R10186), EC 3.6.1.63
   H2O + alpha-D-Ribose 1-methylphosphonate 5-triphosphate → Diphosphate + alpha-D-Ribose 1-methylphosphonate 5-phosphate  (system)
   Genes: g0741
   Note: Included by getKEGGModelFromOrganism (using HMMs)

7. 5-phospho-alpha-D-ribose 1,2-cyclic phosphate 2-phosphohydrolase (alpha-D-ribose 1,5-bisphosphate-forming) (R10205), EC 3.1.4.55
   H2O + alpha-D-Ribose 1,2-cyclic phosphate 5-phosphate → D-Ribose 1,5-bisphosphate  (system)
   Genes: g1544 or g2658
   Note: Included by getKEGGModelFromOrganism (using HMMs)

8. acetyl-CoA:2-aminoethylphosphonate N-acetyltransferase (R11479), EC 2.3.1.-
   Acetyl-CoA + 2-Aminoethylphosphonate → CoA + 2-Acetamidoethylphosphonate  (system)
   Genes: g1444
   Note: Included by getKEGGModelFromOrganism (using HMMs)

Genes: g1518, g1519, g1444, g2837, g0772, g2414, g3769, g2639, g1343, g1899, g1791, g2733, g0340, g3301, g1484, g1748, g3625, g0655, g0683, g2435, g2540, g2242, g3665, g0735, g3827, g3206, g3171, g1401, g0961, g1521, g3545, g3754, g3193, g1084, g1247, g1753, g3413, g1383, g2070, g3403, g3546, g2541, g1510, g3054, g2190, g3002, g3269, g0337, g0466, g1369, g0768, g3106, g3447, g1838, g0865, g3762, g3064, g0395, g0114, g0676, g2161, g1501, g2097, g0946, g3708, g1709, g2519, g0166, g0741, g1544, g2658